A KEGG organism pathway
Organism: Amycolatopsis mediterranei U32 (Prokaryotes > Bacteria > Actinomycetota > Amycolatopsis)
The steps and any description are KEGG's general ones. This genome's genes are matched to them by orthology.

Reactions:
- Perillyl aldehyde => Perillic acid. Perillyl aldehyde + H2O + NAD+ <=> Perillic acid + NADH + H+ (R06366, EC 1.2.1.3). Catalysed by aldehyde dehydrogenase (NAD+): AMED_0881, AMED_1401, AMED_3833, AMED_7134, AMED_7209.
- Limonene-1,2-epoxide => Limonene-1,2-diol. Limonene-1,2-epoxide + H2O <=> Limonene-1,2-diol (R05784, EC 3.3.2.8). Catalysed by limonene-1,2-epoxide hydrolase: AMED_8954.
- (4S)-Limonene-1,2-epoxide => (1R,2R,4S)-Limonene-1,2-diol. (4S)-Limonene-1,2-epoxide + H2O <=> (1R,2R,4S)-Limonene-1,2-diol (R09387, EC 3.3.2.8). Catalysed by limonene-1,2-epoxide hydrolase: AMED_8954.

Compounds on the reference map, across all species:
(S)-Limonene; (-)-trans-Carveol; (-)-Carvone; (-)-Perillyl alcohol; Perillyl aldehyde; (R)-Limonene; Limonene-1,2-epoxide; Limonene-1,2-diol; (+)-(S)-Carvone; (4R,6R)-cis-Carveol; (1R,2R,4R)-Dihydrocarveol; (1R,2S,4R)-Neo-dihydrocarveol; (1R,4R)-Dihydrocarvone; (1S,2S,4R)-Iso-dihydrocarveol; (1S,2R,4R)-Neoiso-dihydrocarveol; (1S,4R)-Iso-dihydrocarvone; (4R,7R)-4-Isopropenyl-7-methyl-2-oxo-oxepanone; (3S,6R)-6-Isopropenyl-3-methyl-2-oxo-oxepanone; (3R)-6-Hydroxy-3-isopropenyl-heptanoate; (3R)-3-Isopropenyl-6-oxoheptanoate; (5R)-6-Hydroxy-5-isopropenyl-2-methylhexanoate; (3R)-3-Isopropenyl-6-oxoheptanoyl-CoA; (4S,6S)-cis-Carveol; (+)-trans-Carveol; (1R,2S,4S)-Neoiso-dihydrocarveol; (1R,2R,4S)-Iso-dihydrocarveol; (1R,4S)-Iso-dihydrocarvone; (1S,2S,4S)-Dihydrocarveol; (4S,7R)-4-Isopropenyl-7-methyl-2-oxo-oxepanone; (1S,4S)-Dihydrocarvone; (1S,2R,4S)-Neo-dihydrocarveol; (3S)-6-Hydroxy-3-isopropenyl-heptanoate; (3S,6S)-6-Isopropenyl-3-methyl-2-oxo-oxepanone; (3S)-3-Isopropenyl-6-oxoheptanoate; (5S)-6-Hydroxy-5-isopropenyl-2-methylhexanoate; (3S)-3-Isopropenyl-6-oxoheptanoyl-CoA; Perillic acid; Perillyl-CoA; 2-Hydroxy-4-isopropenylcyclohexane-1-carboxyl-CoA; 4-Isopropenyl-2-oxy-cyclohexanecarboxyl-CoA; 3-Isopropenylpimelyl-CoA; (1S,4R)-1-Hydroxy-2-oxolimonene; (4R)-7-Hydroxy-4-isopropenyl-7-methyl-2-oxo-oxepanone; (4S)-Limonene-1,2-epoxide; (1R,2R,4S)-Limonene-1,2-diol; (1R,4S)-1-Hydroxy-2-oxolimonene; (4S)-7-Hydroxy-4-isopropenyl-7-methyl-2-oxo-oxepanone

The pathway described above: Limonene and pinene degradation - Amycolatopsis mediterranei U32
KEGG pathway amd00903
Class: Metabolism > Metabolism of terpenoids and polyketides
